# Nucleotide metabolism - Brucella melitensis NI
KEGG pathway bmw01232
Organism: Brucella melitensis NI (Prokaryotes > Bacteria > Alphaproteobacteria > Brucella)
Projected from a reference pathway through KEGG orthologs, so not all of it need apply to this organism.
Class: Pathway map

## Deoxyribonucleotide biosynthesis, ADP/GDP/CDP/UDP => dATP/dGTP/dCTP/dUTP (module M00053, complete in this genome)
1. ADP => dADP. dADP + Thioredoxin disulfide + H2O <=> Thioredoxin + ADP (R02017, EC 1.17.4.1). Catalysed by ribonucleoside-diphosphate reductase alpha chain: BMNI_I1017, BMNI_II0302; ribonucleoside-diphosphate reductase beta chain: BMNI_II0303.
2. dADP <=> dATP. ATP + dADP <=> ADP + dATP (R01137, EC 2.7.4.6). Catalysed by nucleoside-diphosphate kinase: BMNI_I0690.
3. New starting compound: GDP => dGDP. dGDP + Thioredoxin disulfide + H2O <=> GDP + Thioredoxin (R02019, EC 1.17.4.1). Catalysed by ribonucleoside-diphosphate reductase alpha chain: BMNI_I1017, BMNI_II0302; ribonucleoside-diphosphate reductase beta chain: BMNI_II0303.
4. dGDP <=> dGTP. ATP + dGDP <=> ADP + dGTP (R01857, EC 2.7.4.6). Catalysed by nucleoside-diphosphate kinase: BMNI_I0690.
5. New starting compound: CDP => dCDP. dCDP + Thioredoxin disulfide + H2O <=> Thioredoxin + CDP (R02024, EC 1.17.4.1). Catalysed by ribonucleoside-diphosphate reductase alpha chain: BMNI_I1017, BMNI_II0302; ribonucleoside-diphosphate reductase beta chain: BMNI_II0303.
6. dCDP <=> dCTP. ATP + dCDP <=> ADP + dCTP (R02326, EC 2.7.4.6). Catalysed by nucleoside-diphosphate kinase: BMNI_I0690.
7. New starting compound: UDP <=> dUDP. dUDP + Thioredoxin disulfide + H2O <=> Thioredoxin + UDP (R02018, EC 1.17.4.1). Catalysed by ribonucleoside-diphosphate reductase alpha chain: BMNI_I1017, BMNI_II0302; ribonucleoside-diphosphate reductase beta chain: BMNI_II0303.
8. dUDP <=> dUTP. ATP + dUDP <=> ADP + dUTP (R02331, EC 2.7.4.6). Catalysed by nucleoside-diphosphate kinase: BMNI_I0690.

## Pyrimidine deoxyribonucleotide biosynthesis, UDP => dTTP (module M00938, complete in this genome)
1. UDP <=> dUDP. Reaction R02018 (BMNI_I1017, BMNI_II0302, BMNI_II0303), as in step 7 of module M00053.
2. dUDP <=> dUTP. Reaction R02331 (BMNI_I0690), as in step 8 of module M00053.
3. dUTP => dUMP. dUTP + H2O <=> dUMP + Diphosphate (R02100, EC 3.6.1.23). Catalysed by dUTP diphosphatase: BMNI_I1610.
4. dUMP => dTMP. dUMP + 5,10-Methylenetetrahydrofolate <=> Dihydrofolate + dTMP (R02101, EC 2.1.1.45). Catalysed by thymidylate synthase: BMNI_I1354.
5. dTMP => dTDP. ATP + dTMP <=> ADP + dTDP (R02094, EC 2.7.4.9). Catalysed by dTMP kinase: BMNI_I0970.
6. dTDP <=> dTTP. ATP + dTDP <=> ADP + dTTP (R02093, EC 2.7.4.6). Catalysed by nucleoside-diphosphate kinase: BMNI_I0690.

## Guanine ribonucleotide biosynthesis, IMP => GDP,GTP (module M00050, complete in this genome)
1. IMP => Xanthosine 5'-phosphate. IMP + NAD+ + H2O <=> Xanthosine 5'-phosphate + NADH + H+ (R01130, EC 1.1.1.205). Catalysed by IMP dehydrogenase: BMNI_II0333.
2. Xanthosine 5'-phosphate => GMP. ATP + Xanthosine 5'-phosphate + Ammonia <=> AMP + Diphosphate + GMP (R01230, EC 6.3.5.2). Catalysed by GMP synthase (glutamine-hydrolysing): BMNI_II0343. Alternatively: ATP + Xanthosine 5'-phosphate + L-Glutamine + H2O <=> AMP + Diphosphate + GMP + L-Glutamate (R01231, EC 6.3.5.2). Catalysed by GMP synthase (glutamine-hydrolysing): BMNI_II0343.
3. GMP <=> GDP. ATP + GMP <=> ADP + GDP (R00332, EC 2.7.4.8). Catalysed by guanylate kinase: BMNI_I0476.
4. GDP <=> GTP. ATP + GDP <=> ADP + GTP (R00330, EC 2.7.4.6). Catalysed by nucleoside-diphosphate kinase: BMNI_I0690.

## Pyrimidine ribonucleotide biosynthesis, UMP => UDP/UTP,CDP/CTP (module M00052, complete in this genome)
1. UMP <=> UDP. ATP + UMP <=> ADP + UDP (R00158, EC 2.7.4.22). Catalysed by uridylate kinase: BMNI_I1129.
2. UDP <=> UTP. ATP + UDP <=> ADP + UTP (R00156, EC 2.7.4.6). Catalysed by nucleoside-diphosphate kinase: BMNI_I0690.
3. UTP => CTP. ATP + UTP + Ammonia <=> ADP + Orthophosphate + CTP (R00571, EC 6.3.4.2). Catalysed by CTP synthase: BMNI_I1105. Alternatively: ATP + UTP + L-Glutamine + H2O <=> ADP + Orthophosphate + CTP + L-Glutamate (R00573, EC 6.3.4.2). Catalysed by CTP synthase: BMNI_I1105.
4. CTP <=> CDP. ATP + CDP <=> ADP + CTP (R00570, EC 2.7.4.6). Catalysed by nucleoside-diphosphate kinase: BMNI_I0690.

## Adenine ribonucleotide degradation, AMP => Urate (module M00958, complete in this genome)
1. AMP => IMP. Reaction R00181. No gene is listed for this step.
2. IMP => Inosine. IMP + H2O <=> Inosine + Orthophosphate (R01126, EC 3.1.3.5). Catalysed by 5'/3'-nucleotidase: BMNI_I0872.
3. From the substrate of step 1: AMP => Adenosine. AMP + H2O <=> Adenosine + Orthophosphate (R00183, EC 3.1.3.5). Catalysed by 5'/3'-nucleotidase: BMNI_I0872.
4. Adenosine => Inosine. Adenosine + H2O <=> Inosine + Ammonia (R01560, EC 3.5.4.4). Catalysed by purine-nucleoside/S-methyl-5'-thioadenosine phosphorylase / adenosine deaminase: BMNI_I1475.
5. Inosine <=> Hypoxanthine. Inosine + Orthophosphate <=> Hypoxanthine + alpha-D-Ribose 1-phosphate (R01863, EC 2.4.2.1). Catalysed by purine-nucleoside/S-methyl-5'-thioadenosine phosphorylase / adenosine deaminase: BMNI_I1475.
6. Hypoxanthine => Xanthine. Hypoxanthine + NAD+ + H2O <=> Xanthine + NADH + H+ (R01768, EC 1.17.1.4). Catalysed by xanthine dehydrogenase small subunit: BMNI_I0371; xanthine dehydrogenase large subunit: BMNI_I0372.
7. Xanthine => Urate. Xanthine + NAD+ + H2O <=> Urate + NADH + H+ (R02103, EC 1.17.1.4). Catalysed by xanthine dehydrogenase small subunit: BMNI_I0371; xanthine dehydrogenase large subunit: BMNI_I0372.

## Adenine ribonucleotide biosynthesis, IMP => ADP,ATP (module M00049, complete in this genome)
1. IMP => N6-(1,2-Dicarboxyethyl)-AMP. GTP + IMP + L-Aspartate <=> GDP + Orthophosphate + N6-(1,2-Dicarboxyethyl)-AMP (R01135, EC 6.3.4.4). Catalysed by adenylosuccinate synthase: BMNI_I1619.
2. N6-(1,2-Dicarboxyethyl)-AMP => AMP. N6-(1,2-Dicarboxyethyl)-AMP <=> Fumarate + AMP (R01083, EC 4.3.2.2). Catalysed by adenylosuccinate lyase: BMNI_I0835.
3. AMP <=> ADP. ATP + AMP <=> 2 ADP (R00127, EC 2.7.4.3). Catalysed by adenylate kinase: BMNI_I0720, BMNI_I1180.
4. ADP <=> ATP. ATP + NDP <=> ADP + Nucleoside triphosphate (R00331, EC 2.7.4.6). Catalysed by nucleoside-diphosphate kinase: BMNI_I0690.

## Guanine ribonucleotide degradation, GMP => Urate (module M00959, complete in this genome)
1. GMP => Guanosine. GMP + H2O <=> Guanosine + Orthophosphate (R01227, EC 3.1.3.5). Catalysed by 5'/3'-nucleotidase: BMNI_I0872.
2. Guanosine <=> Guanine. Guanosine + Orthophosphate <=> Guanine + alpha-D-Ribose 1-phosphate (R02147, EC 2.4.2.1). Catalysed by purine-nucleoside/S-methyl-5'-thioadenosine phosphorylase / adenosine deaminase: BMNI_I1475.
3. Guanine => Xanthine. Guanine + H2O <=> Xanthine + Ammonia (R01676, EC 3.5.4.3). Catalysed by guanine deaminase: BMNI_I0376.
4. Xanthine => Urate. Reaction R02103 (BMNI_I0371, BMNI_I0372), as in step 7 of module M00958.

## Further reactions
- AMP => Adenine. AMP + H2O <=> Adenine + D-Ribose 5-phosphate (R00182, EC 3.2.2.4). Catalysed by AMP nucleosidase: BMNI_I0627.
- Adenine <=> AMP. AMP + Diphosphate <=> Adenine + 5-Phospho-alpha-D-ribose 1-diphosphate (R00190, EC 2.4.2.7). Catalysed by adenine phosphoribosyltransferase: BMNI_I1485.
- Adenine => Hypoxanthine. Adenine + H2O <=> Hypoxanthine + Ammonia (R01244, EC 3.5.4.2). Catalysed by adenine deaminase: BMNI_II0607.
- Hypoxanthine => IMP. IMP + Diphosphate <=> Hypoxanthine + 5-Phospho-alpha-D-ribose 1-diphosphate (R01132, EC 2.4.2.8). Catalysed by hypoxanthine phosphoribosyltransferase: BMNI_I1889.
- dGTP => Deoxyguanosine. dGTP + H2O <=> Deoxyguanosine + Triphosphate (R01856, EC 3.1.5.1). Catalysed by dGTPase: BMNI_I0862.
- dGMP => Deoxyguanosine. dGMP + H2O <=> Deoxyguanosine + Orthophosphate (R01968, EC 3.1.3.5, 3.1.3.89). Catalysed by 5'/3'-nucleotidase: BMNI_I0872; 5'-nucleotidase: BMNI_I0666.
- Guanine => GMP. GMP + Diphosphate <=> Guanine + 5-Phospho-alpha-D-ribose 1-diphosphate (R01229, EC 2.4.2.22, 2.4.2.8). Catalysed by hypoxanthine phosphoribosyltransferase: BMNI_I1889; xanthine phosphoribosyltransferase: BMNI_I1019.
- dGMP <=> dGDP. ATP + dGMP <=> ADP + dGDP (R02090, EC 2.7.4.8). Catalysed by guanylate kinase: BMNI_I0476.
- Uracil => UMP. UMP + Diphosphate <=> Uracil + 5-Phospho-alpha-D-ribose 1-diphosphate (R00966, EC 2.4.2.9). Catalysed by uracil phosphoribosyltransferase: BMNI_II1010.
- UMP => Uridine. UMP + H2O <=> Uridine + Orthophosphate (R00963, EC 3.1.3.5). Catalysed by 5'/3'-nucleotidase: BMNI_I0872.
- CMP => Cytidine. CMP + H2O <=> Cytidine + Orthophosphate (R00511, EC 3.1.3.5). Catalysed by 5'/3'-nucleotidase: BMNI_I0872.
- CMP <=> CDP. ATP + CMP <=> ADP + CDP (R00512, EC 2.7.4.25). Catalysed by CMP/dCMP kinase: BMNI_I0026.
- dUMP => dUDP. ATP + dUMP <=> ADP + dUDP (R02098, EC 2.7.4.9). Catalysed by dTMP kinase: BMNI_I0970.
- dUMP => Deoxyuridine. dUMP + H2O <=> Deoxyuridine + Orthophosphate (R02102, EC 3.1.3.5, 3.1.3.89). Catalysed by 5'/3'-nucleotidase: BMNI_I0872; 5'-nucleotidase: BMNI_I0666.
- dCMP => Deoxycytidine. dCMP + H2O <=> Deoxycytidine + Orthophosphate (R01664, EC 3.1.3.5, 3.1.3.89). Catalysed by 5'/3'-nucleotidase: BMNI_I0872; 5'-nucleotidase: BMNI_I0666.
- dCMP <=> dCDP. ATP + dCMP <=> ADP + dCDP (R01665, EC 2.7.4.25). Catalysed by CMP/dCMP kinase: BMNI_I0026.
- dCTP => dUTP. dCTP + H2O <=> dUTP + Ammonia (R02325, EC 3.5.4.13). Catalysed by dCTP deaminase: BMNI_I0333.
- dTMP => Thymidine. dTMP + H2O <=> Thymidine + Orthophosphate (R01569, EC 3.1.3.5, 3.1.3.89). Catalysed by 5'/3'-nucleotidase: BMNI_I0872; 5'-nucleotidase: BMNI_I0666.
- dTTP => dTMP. dTTP + H2O <=> dTMP + Diphosphate (R11323, EC 3.6.1.9, 3.6.1.-). Catalysed by nucleoside triphosphate diphosphatase: BMNI_I1039; nucleoside triphosphate pyrophosphatase: BMNI_I0277, BMNI_I1969.
- Adenosine <=> Adenine. Adenosine + Orthophosphate <=> Adenine + alpha-D-Ribose 1-phosphate (R01561, EC 2.4.2.1). Catalysed by purine-nucleoside/S-methyl-5'-thioadenosine phosphorylase / adenosine deaminase: BMNI_I1475.
- Xanthine => Xanthosine 5'-phosphate. Xanthosine 5'-phosphate + Diphosphate <=> Xanthine + 5-Phospho-alpha-D-ribose 1-diphosphate (R02142, EC 2.4.2.22, 2.4.2.8). Catalysed by hypoxanthine phosphoribosyltransferase: BMNI_I1889; xanthine phosphoribosyltransferase: BMNI_I1019.
- Xanthosine 5'-phosphate => Xanthosine. Xanthosine 5'-phosphate + H2O <=> Xanthosine + Orthophosphate (R02719, EC 3.1.3.5). Catalysed by 5'/3'-nucleotidase: BMNI_I0872.
- ATP => AMP. ATP + H2O <=> AMP + Diphosphate (R00087, EC 3.6.1.9). Catalysed by nucleoside triphosphate diphosphatase: BMNI_I1039.
- GTP => GMP. GTP + H2O <=> GMP + Diphosphate (R00426, EC 3.6.1.9). Catalysed by nucleoside triphosphate diphosphatase: BMNI_I1039.
- UTP => UMP. UTP + H2O <=> UMP + Diphosphate (R00662, EC 3.6.1.9, 3.6.1.-). Catalysed by nucleoside triphosphate diphosphatase: BMNI_I1039; nucleoside triphosphate pyrophosphatase: BMNI_I0277, BMNI_I1969.
- CTP => CMP. CTP + H2O <=> CMP + Diphosphate (R00515, EC 3.6.1.9, 3.6.1.-). Catalysed by nucleoside triphosphate diphosphatase: BMNI_I1039; nucleoside triphosphate pyrophosphatase: BMNI_I0277, BMNI_I1969.
- XTP => Xanthosine 5'-phosphate. XTP + H2O <=> Xanthosine 5'-phosphate + Diphosphate (R02720, EC 3.6.1.66). Catalysed by XTP/dITP diphosphohydrolase: BMNI_I0174.
- dIDP <=> dITP. ATP + dIDP <=> ADP + dITP (R03530, EC 2.7.4.6). Catalysed by nucleoside-diphosphate kinase: BMNI_I0690.
- dITP => 2'-Deoxyinosine 5'-phosphate. dITP + H2O <=> 2'-Deoxyinosine 5'-phosphate + Diphosphate (R03531, EC 3.6.1.66). Catalysed by XTP/dITP diphosphohydrolase: BMNI_I0174.
- 2'-Deoxyinosine 5'-phosphate => Deoxyinosine. 2'-Deoxyinosine 5'-phosphate + H2O <=> Deoxyinosine + Orthophosphate (R12958, EC 3.1.3.5, 3.1.3.89). Catalysed by 5'/3'-nucleotidase: BMNI_I0872; 5'-nucleotidase: BMNI_I0666.
- IDP <=> ITP. ATP + IDP <=> ADP + ITP (R00722, EC 2.7.4.6). Catalysed by nucleoside-diphosphate kinase: BMNI_I0690.
- dAMP <=> dADP. ATP + dAMP <=> ADP + dADP (R01547, EC 2.7.4.3). Catalysed by adenylate kinase: BMNI_I0720, BMNI_I1180.
- dAMP => Deoxyadenosine. dAMP + H2O <=> Deoxyadenosine + Orthophosphate (R02088, EC 3.1.3.5, 3.1.3.89). Catalysed by 5'/3'-nucleotidase: BMNI_I0872; 5'-nucleotidase: BMNI_I0666.

## Modules complete in this genome
- Adenine ribonucleotide biosynthesis, IMP => ADP,ATP (M00049)
- Guanine ribonucleotide biosynthesis, IMP => GDP,GTP (M00050)
- Pyrimidine ribonucleotide biosynthesis, UMP => UDP/UTP,CDP/CTP (M00052)
- Deoxyribonucleotide biosynthesis, ADP/GDP/CDP/UDP => dATP/dGTP/dCTP/dUTP (M00053)
- Pyrimidine deoxyribonucleotide biosynthesis, UDP => dTTP (M00938)
- Guanine ribonucleotide degradation, GMP => Urate (M00959)
- Adenine ribonucleotide degradation, AMP => Urate (M00958)
